SRR9205634.asm1 (Gibbons-Lab/2021_microbiome_course_data): Fatty acid activation
Organism: an organism or community that the file does not name
5 reactions and 5 genes.
The model file names no subsystems; reactions are grouped by the subsystem or pathway that their identifiers have in BiGG, VMH, KEGG or MetaCyc, so a group may be only a fragment of its pathway.

1. Fatty acid  CoA ligase  hexadecanoate (FACOAL160), EC 6.2.1.3
   ATP + CoA + Hexadecanoate (n-C16:0) → AMP + Palmitoyl-CoA (n-C16:0CoA) + Diphosphate  (cytosol)
   Genes: k141_15_173 or k141_28_33 or k141_32_121 or k141_45_73 or k141_51_32

2. Fatty acid  CoA ligase  hexadecenoate (FACOAL161)
   ATP + CoA + Hexadecenoate (n-C16:1) → AMP + Hexadecenoyl-CoA (n-C16:1CoA) + Diphosphate  (cytosol)
   Genes: k141_15_173 or k141_28_33 or k141_32_121 or k141_45_73 or k141_51_32

3. Fatty acid  CoA ligase  octadecanoate (FACOAL180), EC 6.2.1.3
   ATP + CoA + Octadecanoate (n-C18:0) → AMP + Diphosphate + Stearoyl-CoA (n-C18:0CoA)  (cytosol)
   Genes: k141_28_33 or k141_32_121 or k141_45_73 or k141_51_32

4. Fatty acid  CoA ligase  octadecenoate (FACOAL181)
   ATP + CoA + Octadecenoate (n-C18:1) → AMP + Octadecenoyl-CoA (n-C18:1CoA) + Diphosphate  (cytosol)
   Genes: k141_15_173 or k141_28_33 or k141_32_121 or k141_45_73 or k141_51_32

5. Fatty-acid--CoA ligase (octanoate) (FACOAL80), EC 6.2.1.3
   ATP + CoA + Octanoate (n-C8:0) → AMP + Octanoyl-CoA (n-C8:0CoA) + Diphosphate  (cytosol)
   Genes: k141_28_33 or k141_32_121 or k141_45_73

Genes: k141_15_173, k141_28_33, k141_32_121, k141_45_73, k141_51_32